The Consensus Genome-Scale Metabolic Model of Yeast (hongzhonglu/digital_cell_course): Fatty acid ester pathway
Organism: Saccharomyces cerevisiae S288C
24 reactions and 20 genes.

1. pyruvate decarboxylase (aldedyde-forming) (r_4651), EC 4.1.1.1
   2-oxobutanoate + H+ → carbon dioxide + propanal  (cytoplasm)
   Genes: PDC6 or PDC1 or PDC5
   Note: added for FA ester pathways (PR #190)

2. aldehyde dehydrogenase (1-propanol, NAD) (r_4652), EC 1.1.1.-, 1.1.1.1, 1.1.1.284
   H+ + NADH + propanal → NAD + propanol  (cytoplasm)
   Genes: ADH5 or SFA1 or ADH1
   Note: added for FA ester pathways (PR #190)

3. aldehyde dehydrogenase (1-propanol, NADP) (r_4654), EC 1.1.1.-, 1.1.1.2
   H+ + NADPH + propanal → NADP(+) + propanol  (cytoplasm)
   Genes: ADH7 or YPR1 or ADH6
   Note: added for FA ester pathways (PR #190)

4. aldehyde dehydrogenase (r_4678), EC 1.2.1.5
   H2O + NAD + propanal ⇌ H+ + NADH + propionate  (cytoplasm)
   Genes: ALD2 or ALD3 or ALD4
   Note: added for FA ester pathways (PR #190)

5. aldehyde dehydrogenase (1-propanol, NAD) (r_4653), EC 1.1.1.1
   H+ + NADH + propanal → NAD + propanol  (mitochondrion)
   Genes: ADH4 or ADH3
   Note: added for FA ester pathways (PR #190)

6. aldehyde dehydrogenase (methionol, NAD) (r_4661), EC 1.1.1.-, 1.1.1.1, 1.1.1.284
   H+ + NADH + methional → NAD + methionol  (cytoplasm)
   Genes: ADH5 or SFA1 or ADH1
   Note: added for FA ester pathways (PR #190)

7. aldehyde dehydrogenase (methionol, NAD) (r_4662), EC 1.1.1.1
   H+ + NADH + methional → NAD + methionol  (mitochondrion)
   Genes: ADH4 or ADH3
   Note: added for FA ester pathways (PR #190)

8. aldehyde dehydrogenase (methionol, NADP) (r_4663), EC 1.1.1.-, 1.1.1.2
   H+ + NADPH + methional → NADP(+) + methionol  (cytoplasm)
   Genes: ADH7 or YPR1 or ADH6
   Note: added for FA ester pathways (PR #190)

9. pyruvate decarboxylase (hydroxy-phenyl) (r_4669), EC 4.1.1.1
   3-(4-hydroxyphenyl)pyruvate + H+ → carbon dioxide + (4-hydroxyphenyl)acetaldehyde  (cytoplasm)
   Genes: PDC6 or PDC1 or PDC5
   Note: added for FA ester pathways (PR #190)

10. aldehyde dehydrogenase (tyrosol, NAD) (r_4670), EC 1.1.1.-, 1.1.1.1, 1.1.1.284
   H+ + NADH + (4-hydroxyphenyl)acetaldehyde → NAD + tyrosol  (cytoplasm)
   Genes: ADH5 or SFA1 or ADH1
   Note: added for FA ester pathways (PR #190)

11. aldehyde dehydrogenase (tyrosol, NADP) (r_4672), EC 1.1.1.-, 1.1.1.2
   H+ + NADPH + (4-hydroxyphenyl)acetaldehyde → NADP(+) + tyrosol  (cytoplasm)
   Genes: ADH7 or YPR1 or ADH6
   Note: added for FA ester pathways (PR #190)

12. aldehyde dehydrogenase (tyrosol, NAD) (r_4671), EC 1.1.1.1
   H+ + NADH + (4-hydroxyphenyl)acetaldehyde → NAD + tyrosol  (mitochondrion)
   Genes: ADH4 or ADH3
   Note: added for FA ester pathways (PR #190)

13. short-chain-fatty-acid-CoA ligase (propionate) (r_4679), EC 6.2.1.3
   ATP + coenzyme A + propionate ⇌ AMP + diphosphate + propionyl-CoA  (peroxisome)
   Genes: FAA1 or FAA2 or FAA3 or FAA4
   Note: added for FA ester pathways (PR #190)

14. ethyl-(2S)-lactate esterase, c (r_4711), EC 3.1.-.-
   (S)-lactate + ethanol + H+ ⇌ H2O + ethyl (2S)-lactate  (cytoplasm)
   Genes: IAH1
   Note: Volatile esters and polyphosphate curation (PR #337)

15. ethyl-(2R)-lactate esterase, c (r_4712), EC 3.1.-.-
   (R)-lactate + ethanol + H+ ⇌ H2O + ethyl (2R)-lactate  (cytoplasm)
   Genes: IAH1
   Note: Volatile esters and polyphosphate curation (PR #337)

16. diethyl-succinate esterase, c (r_4713), EC 3.1.-.-
   2 ethanol + 2 H+ + succinate ⇌ 2 H2O + diethyl succinate  (cytoplasm)
   Genes: IAH1
   Note: Volatile esters and polyphosphate curation (PR #337)

17. monoethyl-succinate esterase, c (r_4714), EC 3.1.-.-
   ethanol + H+ + succinate ⇌ H2O + monoethyl succinate  (cytoplasm)
   Genes: IAH1
   Note: Volatile esters and polyphosphate curation (PR #337)

18. ethyl-benzoate esterase, c (r_4715), EC 3.1.-.-
   ethanol + H+ + Benzoate ⇌ H2O + ethyl benzoate  (cytoplasm)
   Genes: IAH1
   Note: Volatile esters and polyphosphate curation (PR #337)

19. ethyl-pyruvate esterase, c (r_4716), EC 3.1.-.-
   ethanol + H+ + pyruvate ⇌ H2O + ethyl pyruvate  (cytoplasm)
   Genes: IAH1
   Note: Volatile esters and polyphosphate curation (PR #337)

20. benzyl-acetate esterase, c (r_4717), EC 3.1.-.-
   acetate + H+ + benzyl alcohol ⇌ H2O + benzyl acetate  (cytoplasm)
   Genes: IAH1
   Note: Volatile esters and polyphosphate curation (PR #337)

21. isobutyraldehyde dehydrogenase, c (r_4718), EC 1.2.1.3
   H2O + isobutyraldehyde + NAD ⇌ 2 H+ + NADH + isobutyrate  (cytoplasm)
   Genes: ALD4 or ALD6
   Note: Volatile esters and polyphosphate curation (PR #337)

22. ethyl-isobutyrate esterase, c (r_4720), EC 3.1.-.-
   ethanol + H+ + isobutyrate ⇌ H2O + ethyl isobutyrate  (cytoplasm)
   Genes: IAH1
   Note: Volatile esters and polyphosphate curation (PR #337)

23. 2-methylbutanal dehydrogenase, c (r_4719), EC 1.2.1.3
   2-methylbutanal + H2O + NAD ⇌ 2 H+ + NADH + 2-methylbutyrate  (cytoplasm)
   Genes: ALD4 or ALD6
   Note: Volatile esters and polyphosphate curation (PR #337)

24. ethyl-2-methylbutyrate esterase, c (r_4721), EC 3.1.-.-
   ethanol + H+ + 2-methylbutyrate ⇌ H2O + ethyl 2-methylbutyrate  (cytoplasm)
   Genes: IAH1
   Note: Volatile esters and polyphosphate curation (PR #337)